A KEGG organism pathway
Organism: Arthrobacter sp. YC-RL1 (Prokaryotes > Bacteria > Actinomycetota > Arthrobacter)
The steps and any description are KEGG's general ones. This genome's genes are matched to them by orthology.

Reactions:
* 2-Oxo-2,3-dihydrofuran-5-acetate => 3-Oxoadipate. 2-Oxo-2,3-dihydrofuran-5-acetate + H2O <=> 3-Oxoadipate (R02991, EC 3.1.1.24). Catalysed by 3-oxoadipate enol-lactonase: ATC04_16090.
* Cyclohexane-1-carboxylate => trans-4-Hydroxycyclohexanecarboxylate. Cyclohexane-1-carboxylate + 2 Reduced ferredoxin + Oxygen + 2 H+ <=> trans-4-Hydroxycyclohexanecarboxylate + 2 Oxidized ferredoxin + H2O (R13327, EC 1.14.15.40). Catalysed by 3-phenylpropionate/trans-cinnamate dioxygenase ferredoxin reductase component: ATC04_02120, ATC04_03700, ATC04_04025, ATC04_11660, ATC04_14585; ferredoxin, 2Fe-2S: ATC04_02125, ATC04_14580.
* trans-4-Hydroxycyclohexanecarboxylate => 4-Oxocyclohexanecarboxylate. trans-4-Hydroxycyclohexanecarboxylate + NAD+ <=> 4-Oxocyclohexanecarboxylate + NADH + H+ (R04307, EC 1.1.1.226). Catalysed by trans-4-hydroxycyclohexanecarboxylate dehydrogenase: ATC04_00435.
* 4-Oxocyclohexanecarboxylate => 4-Oxocyclohex-2-ene-1-carboxylate. 4-Oxocyclohexanecarboxylate + Oxygen <=> 4-Oxocyclohex-2-ene-1-carboxylate + Hydrogen peroxide (R13285, EC 1.17.3.5). Catalysed by 4-oxocyclohexanecarboxylate 2-dehydrogenase: ATC04_00425.
* 4-Oxocyclohex-2-ene-1-carboxylate <=> 4-Oxocyclohex-2,5-dienecarboxylate (R13325). Catalysed by 4-oxocyclohex-2-ene-1-carboxylate desaturase: ATC04_00410.
* Catechol => 2-Hydroxymuconate semialdehyde. Catechol + Oxygen <=> 2-Hydroxymuconate semialdehyde (R00816, EC 1.13.11.2). Catalysed by catechol 2,3-dioxygenase: ATC04_10445.
* 2-Hydroxy-2,4-pentadienoate => 4-Hydroxy-2-oxopentanoate. 2-Hydroxy-2,4-pentadienoate + H2O <=> 4-Hydroxy-2-oxopentanoate (R02601, EC 4.2.1.80). Catalysed by 2-keto-4-pentenoate hydratase: ATC04_01555, ATC04_03580.
* 4-Hydroxy-2-oxopentanoate => Acetaldehyde + Pyruvate. Acetaldehyde + Pyruvate <=> 4-Hydroxy-2-oxopentanoate (R00750, EC 4.1.3.39). Catalysed by 4-hydroxy 2-oxovalerate aldolase: ATC04_01545.
* Acetaldehyde <=> Acetyl-CoA. Acetaldehyde + CoA + NAD+ <=> Acetyl-CoA + NADH + H+ (R00228, EC 1.2.1.10). Catalysed by acetaldehyde dehydrogenase: ATC04_01550.
* Benzene-1,2,4-triol => 3-Hydroxy-cis,cis-muconate. Benzene-1,2,4-triol + Oxygen <=> 3-Hydroxy-cis,cis-muconate (R04061, EC 1.13.11.37). Catalysed by hydroxyquinol 1,2-dioxygenase: ATC04_18360.
* 2-Maleylacetate => 3-Oxoadipate. 3-Oxoadipate + NAD+ <=> 2-Maleylacetate + NADH + H+ (R02988, EC 1.3.1.32). Catalysed by maleylacetate reductase: ATC04_18330, ATC04_18570.
* 3-Oxoadipate => 3-Oxoadipyl-CoA. Succinyl-CoA + 3-Oxoadipate <=> Succinate + 3-Oxoadipyl-CoA (R02990, EC 2.8.3.6). Catalysed by 3-oxoadipate CoA-transferase, alpha subunit: ATC04_16040; 3-oxoadipate CoA-transferase, beta subunit: ATC04_16035.
* 3-Oxoadipyl-CoA => Succinyl-CoA + Acetyl-CoA. Succinyl-CoA + Acetyl-CoA <=> CoA + 3-Oxoadipyl-CoA (R00829, EC 2.3.1.16). Catalysed by acetyl-CoA acyltransferase: ATC04_01460, ATC04_07725.
* 2-Maleylacetate => 3-Oxoadipate. 3-Oxoadipate + NADP+ <=> 2-Maleylacetate + NADPH + H+ (R02989, EC 1.3.1.32). Catalysed by maleylacetate reductase: ATC04_18330, ATC04_18570.
* 3,4-Dihydroxybenzoate => 3-Carboxy-cis,cis-muconate. 3,4-Dihydroxybenzoate + Oxygen <=> 3-Carboxy-cis,cis-muconate (R01631, EC 1.13.11.3). Catalysed by protocatechuate 3,4-dioxygenase, alpha subunit: ATC04_16080; protocatechuate 3,4-dioxygenase, beta subunit: ATC04_16075.
* 3-Carboxy-cis,cis-muconate => 2-Carboxy-2,5-dihydro-5-oxofuran-2-acetate. 2-Carboxy-2,5-dihydro-5-oxofuran-2-acetate <=> 3-Carboxy-cis,cis-muconate (R03307, EC 5.5.1.2). Catalysed by 3-carboxy-cis,cis-muconate cycloisomerase: ATC04_16085.
* 2-Carboxy-2,5-dihydro-5-oxofuran-2-acetate <=> 2-Oxo-2,3-dihydrofuran-5-acetate. 2-Carboxy-2,5-dihydro-5-oxofuran-2-acetate <=> 2-Oxo-2,3-dihydrofuran-5-acetate + CO2 (R03470, EC 4.1.1.44). Catalysed by 4-carboxymuconolactone decarboxylase: ATC04_16095.
* 4-Hydroxybenzoate <=> 3,4-Dihydroxybenzoate. 4-Hydroxybenzoate + Oxygen + NADPH + H+ <=> 3,4-Dihydroxybenzoate + NADP+ + H2O (R01298, EC 1.14.13.2). Catalysed by p-hydroxybenzoate 3-monooxygenase: ATC04_16070.
* 3-Oxopimeloyl-CoA => Glutaryl-CoA. 3-Oxopimeloyl-CoA + CoA <=> Glutaryl-CoA + Acetyl-CoA (R05586, EC 2.3.1.16). Catalysed by acetyl-CoA acyltransferase: ATC04_01460, ATC04_07725.
* Glutaryl-CoA => Crotonoyl-CoA. Glutaryl-CoA + Electron-transferring flavoprotein <=> Crotonoyl-CoA + Reduced electron-transferring flavoprotein + CO2 (R02488, EC 1.3.8.6). Catalysed by glutaryl-CoA dehydrogenase: ATC04_04345, ATC04_15115, ATC04_17070.
* (S)-3-Hydroxybutanoyl-CoA => Acetoacetyl-CoA. (S)-3-Hydroxybutanoyl-CoA + NADP+ <=> Acetoacetyl-CoA + NADPH + H+ (R01976, EC 1.1.1.157). Catalysed by 3-hydroxybutyryl-CoA dehydrogenase: ATC04_05350, ATC04_08810, ATC04_15105.
* Acetoacetyl-CoA => Acetyl-CoA. 2 Acetyl-CoA <=> CoA + Acetoacetyl-CoA (R00238, EC 2.3.1.16, 2.3.1.9). Catalysed by acetyl-CoA C-acetyltransferase: ATC04_01460, ATC04_01335, ATC04_01405, ATC04_03320, ATC04_08325, ATC04_09795, ATC04_10430; acetyl-CoA acyltransferase: ATC04_01460, ATC04_07725.
* 4-Methoxybenzoate => 4-Hydroxybenzoate. 4-Methoxybenzoate + Reduced acceptor + Oxygen <=> 4-Hydroxybenzoate + Formaldehyde + Acceptor + H2O (R01306, EC 1.14.99.15). Catalysed by 4-methoxybenzoate monooxygenase (O-demethylating): ATC04_12915.
* 3-Sulfocatechol => 2-Hydroxymuconate. 3-Sulfocatechol + Oxygen + H2O <=> 2-Hydroxymuconate + Sulfite (R07795, EC 1.13.11.2). Catalysed by catechol 2,3-dioxygenase: ATC04_10445.
* cis-4-Hydroxycyclohexane-1-carboxylate => 4-Oxocyclohexanecarboxylate. cis-4-Hydroxycyclohexane-1-carboxylate + NAD+ <=> 4-Oxocyclohexanecarboxylate + NADH + H+ (R13283, EC 1.1.1.438). Catalysed by cis-4-hydroxycyclohexanecarboxylate dehydrogenase: ATC04_00405.

Name of this pathway: Benzoate degradation - Arthrobacter sp. YC-RL1
KEGG pathway ary00362
Class: Metabolism > Xenobiotics biodegradation and metabolism
